Lactobacillus lindneri strain TMW 1.481 (Tjmoutinho/Lactobacillus): Nicotinate and nicotinamide metabolism
Organism: Fructilactobacillus lindneri
8 reactions and 7 genes.
The model file names no subsystems; reactions are grouped by the subsystem or pathway that their identifiers have in BiGG, VMH, KEGG or MetaCyc, so a group may be only a fragment of its pathway.

- H2O + Nicotinamide => NH3 + Niacin in the cytosol. Nicotinamide amidohydrolase (EC 3.5.1.19, 3.5.1.4), encoded by 53444_._21_._peg_._712.
- PPi + Nicotinate ribonucleotide <=> PRPP + Niacin in the cytosol. Nicotinate D-ribonucleotide:diphosphate phosphoribosyltransferase (EC 2.4.2.11), encoded by 53444_._21_._peg_._34.
- H+ + PRPP + Quinolinate => CO2 + PPi + Nicotinate ribonucleotide in the cytosol. Nicotinate-nucleotide:pyrophosphate phosphoribosyltransferase (carboxylating) (EC 2.4.2.19), encoded by 53444_._21_._peg_._739.
- ATP + Nicotinate ribonucleotide <=> PPi + Deamido-NAD in the cytosol. ATP:nicotinamide-nucleotide adenylyltransferase (EC 2.7.7.1, 2.7.7.18), encoded by 53444_._21_._peg_._1166 or 53444_._21_._peg_._1166.
- ATP + NH3 + Deamido-NAD => NAD + PPi + AMP + 2 H+ in the cytosol. deamido-NAD+:ammonia ligase (AMP-forming) (EC 6.3.1.5, 6.3.5.1), encoded by 53444_._21_._peg_._33.
- ATP + N-Ribosylnicotinamide <=> ADP + H+ + Nicotinamide ribonucleotide in the cytosol. ATP:N-ribosylnicotinamide 5'-phosphotransferase (EC 2.7.1.22), encoded by 53444_._21_._peg_._1002.
- ATP + Nicotinamide ribonucleotide <=> NAD + PPi in the cytosol. ATP:nicotinamide-nucleotide adenylyltransferase (EC 2.7.7.1, 2.7.7.18), encoded by 53444_._21_._peg_._1166.
- ATP + NAD <=> NADP + ADP + H+ in the cytosol. ATP:NAD+ 2'-phosphotransferase (EC 2.7.1.23), encoded by 53444_._21_._peg_._825.